A KEGG organism pathway
Organism: Thermus oshimai (Prokaryotes > Bacteria > Deinococcota > Thermus) (part 5 of 6)
The steps and any description are KEGG's general ones. This genome's genes are matched to them by orthology.

[Further reactions]
- Ubiquinone + NADH + H+ => Ubiquinol + NAD+. Ubiquinone + NADH + H+ + 4 H+ <=> Ubiquinol + NAD+ + 4 H+ (R11945, EC 7.1.1.2). Catalysed by NADH-quinone oxidoreductase subunit A: Theos_0716; NADH-quinone oxidoreductase subunit B: Theos_0715; NADH-quinone oxidoreductase subunit C: Theos_0714; NADH-quinone oxidoreductase subunit D: Theos_0713; NADH-quinone oxidoreductase subunit E: Theos_0712; NADH-quinone oxidoreductase subunit F: Theos_0711; NADH-quinone oxidoreductase subunit G: Theos_0710; NADH-quinone oxidoreductase subunit H: Theos_0709; NADH-quinone oxidoreductase subunit I: Theos_0708; NADH-quinone oxidoreductase subunit J: Theos_0707; NADH-quinone oxidoreductase subunit K: Theos_0706; NADH-quinone oxidoreductase subunit L: Theos_0705; NADH-quinone oxidoreductase subunit M: Theos_0704; NADH-quinone oxidoreductase subunit N: Theos_0703; bidirectional [NiFe] hydrogenase diaphorase subunit: Theos_1376.
- D-Ribose 5-phosphate <=> 5-Phospho-alpha-D-ribose 1-diphosphate. ATP + D-Ribose 5-phosphate <=> AMP + 5-Phospho-alpha-D-ribose 1-diphosphate (R01049, EC 2.7.6.1). Catalysed by ribose-phosphate pyrophosphokinase: Theos_0395, Theos_0655.
- Thiosulfate <=> Sulfate. Thiosulfate + 5 H2O + 8 Ferricytochrome c <=> 2 Sulfate + 8 Ferrocytochrome c + 10 H+ (R10151). Catalysed by L-cysteine S-thiosulfotransferase: Theos_1619, Theos_1623; L-cysteine S-thiosulfotransferase: Theos_1620, Theos_1622; S-sulfosulfanyl-L-cysteine sulfohydrolase: Theos_1621; sulfane dehydrogenase subunit SoxC: Theos_1615; sulfur-oxidizing protein SoxY: Theos_1625; sulfur-oxidizing protein SoxZ: Theos_1624; S-disulfanyl-L-cysteine oxidoreductase SoxD: Theos_1614.
- D-Ribose 5-phosphate + D-Glyceraldehyde 3-phosphate + L-Glutamine <=> Pyridoxal phosphate. D-Ribose 5-phosphate + D-Glyceraldehyde 3-phosphate + L-Glutamine <=> Pyridoxal phosphate + L-Glutamate + 3 H2O + Orthophosphate (R10089, EC 4.3.3.6). Catalysed by pyridoxal 5'-phosphate synthase pdxS subunit: Theos_1462; pyridoxal 5'-phosphate synthase pdxT subunit: Theos_1445.
- 2-Oxoadipate <=> Glutaryl-CoA. 2-Oxoadipate + CoA + NAD+ <=> Glutaryl-CoA + CO2 + NADH + H+ (R01933, EC 1.2.1.-). Catalysed by dihydrolipoyl dehydrogenase: Theos_0131, Theos_2095; 2-oxoglutarate dehydrogenase E2 component (dihydrolipoamide succinyltransferase): Theos_0132.
- 3-Dehydroshikimate <=> 3,4-Dihydroxybenzoate. 3-Dehydroshikimate <=> 3,4-Dihydroxybenzoate + H2O (R01627, EC 4.2.1.118). Catalysed by 3-dehydroshikimate dehydratase: Theos_2214.
- Malonyl-[acyl-carrier protein] + Hexadecanoyl-[acp] <=> 3-Oxostearoyl-[acp]. Hexadecanoyl-[acp] + Malonyl-[acyl-carrier protein] <=> 3-Oxostearoyl-[acp] + Acyl-carrier protein + CO2 (R07762, EC 2.3.1.179). Catalysed by 3-oxoacyl-[acyl-carrier-protein] synthase II: Theos_0669.
- 3-Oxostearoyl-[acp] <=> (3R)-3-Hydroxyoctadecanoyl-[acyl-carrier protein]. 3-Oxostearoyl-[acp] + NADPH + H+ <=> (3R)-3-Hydroxyoctadecanoyl-[acyl-carrier protein] + NADP+ (R07763, EC 1.1.1.100). Catalysed by 3-oxoacyl-[acyl-carrier protein] reductase: Theos_0671, Theos_1082, Theos_1759.
- (3R)-3-Hydroxyoctadecanoyl-[acyl-carrier protein] <=> (2E)-Octadecenoyl-[acp]. (3R)-3-Hydroxyoctadecanoyl-[acyl-carrier protein] <=> (2E)-Octadecenoyl-[acp] + H2O (R07764, EC 2.3.1.-, 4.2.1.-). Catalysed by 3-hydroxyacyl-[acyl-carrier-protein] dehydratase: Theos_0183.
- (2E)-Octadecenoyl-[acp] <=> Octadecanoyl-[acyl-carrier protein]. (2E)-Octadecenoyl-[acp] + NADH + H+ <=> Octadecanoyl-[acyl-carrier protein] + NAD+ (R07765, EC 1.3.1.9). Catalysed by enoyl-[acyl-carrier protein] reductase I: Theos_0206.
- Links beta-Carotene and Zeaxanthin. beta-Carotene + 4 Reduced ferredoxin + 2 H+ + 2 Oxygen <=> Zeaxanthin + 4 Oxidized ferredoxin + 2 H2O (R09747, EC 1.14.15.24). Catalysed by beta-carotene 3-hydroxylase: Theos_1148.
- CoA <=> Acyl-carrier protein. CoA + Apo-[acyl-carrier protein] <=> Adenosine 3',5'-bisphosphate + Acyl-carrier protein (R01625, EC 2.7.8.7). Catalysed by holo-[acyl-carrier protein] synthase: Theos_0430.
- Acetoacetyl-CoA <=> (S)-3-Hydroxybutanoyl-CoA. (S)-3-Hydroxybutanoyl-CoA + NADP+ <=> Acetoacetyl-CoA + NADPH + H+ (R01976, EC 1.1.1.157). Catalysed by 3-hydroxybutyryl-CoA dehydrogenase: Theos_1281.
- 3-Oxopropanoate <=> beta-Alanine. beta-Alanine + 2-Oxoglutarate <=> 3-Oxopropanoate + L-Glutamate (R00908, EC 2.6.1.19, 2.6.1.55). Catalysed by 4-aminobutyrate aminotransferase: Theos_0621; taurine---2-oxoglutarate transaminase: Theos_1372.
- Propanoyl-CoA <=> 2-Methylacetoacetyl-CoA. Propanoyl-CoA + Acetyl-CoA <=> CoA + 2-Methylacetoacetyl-CoA (R00927, EC 2.3.1.16). Catalysed by acetyl-CoA acyltransferase: Theos_1175, Theos_1530.
- Propanoyl-CoA <=> Enzyme N6-(S-propyldihydrolipoyl)lysine. Propanoyl-CoA + Enzyme N6-(dihydrolipoyl)lysine <=> CoA + Enzyme N6-(S-propyldihydrolipoyl)lysine (R10998, EC 2.3.1.168). Catalysed by 2-oxoisovalerate dehydrogenase E2 component (dihydrolipoyl transacylase): Theos_2096.
- L-Glutamate <=> L-Glutamine. L-Glutamine + H2O <=> L-Glutamate + Ammonia (R00256, EC 3.5.1.2, 6.3.5.5). Catalysed by carbamoyl-phosphate synthase large subunit: Theos_1352; carbamoyl-phosphate synthase small subunit: Theos_0125; phosphoribosylformylglycinamidine synthase subunit PurQ / glutaminase: Theos_0327.
- L-Glutamate <=> D-Glutamate (R00260, EC 5.1.1.3). Catalysed by glutamate racemase: Theos_0388.
- 2-Oxoglutarate <=> L-Glutamate. 2 L-Glutamate + NADP+ <=> L-Glutamine + 2-Oxoglutarate + NADPH + H+ (R00114, EC 1.4.1.13). Catalysed by glutamate synthase (NADPH) large chain: Theos_1674.
- L-Glutamate <=> (S)-1-Pyrroline-5-carboxylate. (S)-1-Pyrroline-5-carboxylate + NAD+ + 2 H2O <=> L-Glutamate + NADH + H+ (R00707, EC 1.2.1.88). Catalysed by 1-pyrroline-5-carboxylate dehydrogenase: Theos_1562.
- 2-Oxoglutarate <=> L-Glutamate. L-Glutamate + NAD+ + H2O <=> 2-Oxoglutarate + Ammonia + NADH + H+ (R00243, EC 1.4.1.3). Catalysed by glutamate dehydrogenase (NAD(P)+): Theos_0626, Theos_0627.
- Glyoxylate <=> (4R)-4-Hydroxy-2-oxoglutarate. (4R)-4-Hydroxy-2-oxoglutarate <=> Pyruvate + Glyoxylate (R00471, EC 4.1.3.16). Catalysed by 4-hydroxy-2-oxoglutarate aldolase: Theos_1413.
- (4R)-4-Hydroxy-2-oxoglutarate <=> L-erythro-4-Hydroxyglutamate. L-erythro-4-Hydroxyglutamate + 2-Oxoglutarate <=> (4R)-4-Hydroxy-2-oxoglutarate + L-Glutamate (R05052, EC 2.6.1.1). Catalysed by aspartate aminotransferase: Theos_0196.
- L-erythro-4-Hydroxyglutamate <=> L-1-Pyrroline-3-hydroxy-5-carboxylate. L-1-Pyrroline-3-hydroxy-5-carboxylate + NAD+ + 2 H2O <=> L-erythro-4-Hydroxyglutamate + NADH + H+ (R04444, EC 1.2.1.88). Catalysed by 1-pyrroline-5-carboxylate dehydrogenase: Theos_1562.
- L-erythro-4-Hydroxyglutamate <=> L-1-Pyrroline-3-hydroxy-5-carboxylate. L-1-Pyrroline-3-hydroxy-5-carboxylate + NADP+ + 2 H2O <=> L-erythro-4-Hydroxyglutamate + NADPH + H+ (R04445, EC 1.2.1.88). Catalysed by 1-pyrroline-5-carboxylate dehydrogenase: Theos_1562.
- L-erythro-4-Hydroxyglutamate <=> L-4-Hydroxyglutamate semialdehyde. L-erythro-4-Hydroxyglutamate + NADH + H+ <=> L-4-Hydroxyglutamate semialdehyde + NAD+ + H2O (R05051, EC 1.2.1.88). Catalysed by 1-pyrroline-5-carboxylate dehydrogenase: Theos_1562.
- Glyoxylate <=> Glycolate. Glycolate + Acceptor <=> Glyoxylate + Reduced acceptor (R00476, EC 1.1.99.14). Catalysed by glycolate dehydrogenase FAD-linked subunit: Theos_0573, Theos_1803; glycolate dehydrogenase FAD-binding subunit: Theos_1804; glycolate dehydrogenase iron-sulfur subunit: Theos_1805.
- L-Serine + Glyoxylate <=> Glycine + Hydroxypyruvate. L-Serine + Pyruvate <=> Hydroxypyruvate + L-Alanine (R00585, EC 2.6.1.51). Catalysed by alanine-glyoxylate transaminase / serine-glyoxylate transaminase / serine-pyruvate transaminase: Theos_2072.
- Glycine <=> L-2-Amino-3-oxobutanoic acid. Acetyl-CoA + Glycine <=> CoA + L-2-Amino-3-oxobutanoic acid (R00371, EC 2.3.1.29). Catalysed by glycine C-acetyltransferase: Theos_1568.
- L-Threonine <=> L-2-Amino-3-oxobutanoic acid. L-Threonine + NAD+ <=> L-2-Amino-3-oxobutanoic acid + NADH + H+ (R01465, EC 1.1.1.103). Catalysed by threonine 3-dehydrogenase: Theos_0796.
- Ammonia <=> Hydroxylamine. Ammonia + NAD+ + H2O <=> Hydroxylamine + NADH + H+ (R00143, EC 1.7.99.1). Catalysed by nitrite reductase (NO-forming) / hydroxylamine reductase: Theos_1052.
- (S)-Lactate <=> Acetate. (S)-Lactate + Oxygen <=> Acetate + CO2 + H2O (R00319, EC 1.13.12.4). Catalysed by lactate 2-monooxygenase: Theos_1524.
- Acetate <=> Acetyl adenylate. ATP + Acetate <=> Diphosphate + Acetyl adenylate (R00316, EC 6.2.1.1). Catalysed by acetyl-CoA synthetase: Theos_0809, Theos_1268, Theos_1269, Theos_1270.
- Acetyl adenylate <=> Acetyl-CoA. Acetyl adenylate + CoA <=> AMP + Acetyl-CoA (R00236, EC 6.2.1.1). Catalysed by acetyl-CoA synthetase: Theos_0809, Theos_1268, Theos_1269, Theos_1270.
- Acetaldehyde <=> Acetate. Acetaldehyde + NAD+ + H2O <=> Acetate + NADH + H+ (R00710, EC 1.2.1.3). Catalysed by aldehyde dehydrogenase (NAD+): Theos_1541.
- Pyruvate <=> (R)-Lactate. (R)-Lactate + 2 Ferricytochrome c <=> Pyruvate + 2 Ferrocytochrome c + 2 H+ (R00197, EC 1.1.2.4). Catalysed by D-lactate dehydrogenase (cytochrome): Theos_0082.
- Acetyl phosphate <=> Acetate. Acetyl phosphate + H2O <=> Acetate + Orthophosphate (R00317, EC 3.6.1.7). Catalysed by acylphosphatase: Theos_0794.
- Pyruvate <=> L-Cysteine. L-Cysteine + H2O <=> Hydrogen sulfide + Pyruvate + Ammonia (R00782, EC 4.4.1.13). Catalysed by cysteine-S-conjugate beta-lyase: Theos_0412.
- L-Cystine <=> Thiocysteine. L-Cystine + H2O <=> Pyruvate + Ammonia + Thiocysteine (R02408, EC 4.4.1.13). Catalysed by cysteine-S-conjugate beta-lyase: Theos_0412.
- L-Cysteate <=> 3-Sulfopyruvate. L-Cysteate + 2-Oxoglutarate <=> 3-Sulfopyruvate + L-Glutamate (R02433, EC 2.6.1.1). Catalysed by aspartate aminotransferase: Theos_0196.
- D-Alanine <=> D-Alanyl-D-alanine. ATP + 2 D-Alanine <=> ADP + Orthophosphate + D-Alanyl-D-alanine (R01150, EC 6.3.2.4). Catalysed by D-alanine-D-alanine ligase: Theos_0658.
- Pyruvate <=> Mercaptopyruvate. Mercaptopyruvate + Thioredoxin <=> Hydrogen sulfide + Pyruvate + Thioredoxin disulfide (R03105, EC 2.8.1.2). Catalysed by thiosulfate/3-mercaptopyruvate sulfurtransferase: Theos_0410, Theos_0907.
- 3-Sulfinylpyruvate <=> 3-Sulfino-L-alanine. 3-Sulfino-L-alanine + 2-Oxoglutarate <=> 3-Sulfinylpyruvate + L-Glutamate (R02619, EC 2.6.1.1). Catalysed by aspartate aminotransferase: Theos_0196.
- L-Cysteine + [Enzyme]-cysteine <=> [Enzyme]-S-sulfanylcysteine. [Enzyme]-cysteine + L-Cysteine <=> [Enzyme]-S-sulfanylcysteine + L-Alanine (R07460, EC 2.8.1.7). Catalysed by cysteine desulfurase: Theos_1764.
- Taurine <=> Sulfoacetaldehyde. Taurine + 2-Oxoglutarate <=> Sulfoacetaldehyde + L-Glutamate (R01684, EC 2.6.1.55). Catalysed by taurine---2-oxoglutarate transaminase: Theos_1372.
- Mercaptopyruvate <=> L-Cysteine. L-Cysteine + 2-Oxoglutarate <=> Mercaptopyruvate + Glutamate (R00896, EC 2.6.1.1). Catalysed by aspartate aminotransferase: Theos_0196.
- Phosphoenolpyruvate <=> Pyruvate. Nucleoside triphosphate + Pyruvate <=> NDP + Phosphoenolpyruvate (R02320, EC 2.7.1.40). Catalysed by pyruvate kinase: Theos_0004.
- Oxaloacetate <=> L-Aspartate. L-Aspartate + H2O + Oxygen <=> Oxaloacetate + Ammonia + Hydrogen peroxide (R00357, EC 1.4.3.16). Catalysed by L-aspartate oxidase: Theos_1012.
- Glyoxylate <=> Glycolate. Glycolate + NAD+ <=> Glyoxylate + NADH + H+ (R00717, EC 1.1.1.26). Catalysed by glyoxylate reductase: Theos_0558.
- 2-Oxoglutarate <=> Succinyl-CoA. 2-Oxoglutarate + CoA + NAD+ <=> Succinyl-CoA + CO2 + NADH + H+ (R08549, EC 1.2.1.105). Catalysed by 2-oxoglutarate dehydrogenase E1 component: Theos_0133; dihydrolipoyl dehydrogenase: Theos_0131, Theos_2095; 2-oxoglutarate dehydrogenase E2 component (dihydrolipoamide succinyltransferase): Theos_0132.
- D-Glutamate <=> D-Glutamine. D-Glutamine + H2O <=> D-Glutamate + Ammonia (R01579, EC 3.5.1.2). Catalysed by phosphoribosylformylglycinamidine synthase subunit PurQ / glutaminase: Theos_0327.
- 4-Hydroxybutanoic acid <=> 4-Hydroxybutyryl-CoA. 4-Hydroxybutanoic acid + Acetyl-CoA <=> 4-Hydroxybutyryl-CoA + Acetate (R05336, EC 2.8.3.-). Catalysed by 4-hydroxybutyrate CoA-transferase: Theos_1594.
- 2-Methylpropanoyl-CoA <=> 2-Methylprop-2-enoyl-CoA. 2-Methylpropanoyl-CoA + Acceptor <=> 2-Methylprop-2-enoyl-CoA + Reduced acceptor (R02661, EC 1.3.8.7). Catalysed by acyl-CoA dehydrogenase: Theos_1176, Theos_1509, Theos_2455.
- (S)-3-Hydroxyisobutyrate <=> (S)-Methylmalonate semialdehyde. (S)-3-Hydroxyisobutyrate + NAD+ <=> (S)-Methylmalonate semialdehyde + NADH + H+ (R05066, EC 1.1.1.31). Catalysed by 3-hydroxyisobutyrate dehydrogenase: Theos_2094.
- (S)-Methylmalonate semialdehyde <=> Propanoyl-CoA. (S)-Methylmalonate semialdehyde + CoA + NAD+ <=> Propanoyl-CoA + CO2 + NADH + H+ (R00935, EC 1.2.1.27). Catalysed by malonate-semialdehyde dehydrogenase (acetylating) / methylmalonate-semialdehyde dehydrogenase: Theos_2450.
- (S)-Methylmalonate semialdehyde <=> Methylmalonate. (S)-Methylmalonate semialdehyde + NAD+ + H2O <=> Methylmalonate + NADH + H+ (R03869, EC 1.2.1.3). Catalysed by aldehyde dehydrogenase (NAD+): Theos_1541.
- 2-Methylpropanoyl-CoA <=> [Dihydrolipoyllysine-residue (2-methylpropanoyl)transferase] S-(2-methylpropanoyl)dihydrolipoyllysine. 2-Methylpropanoyl-CoA + Enzyme N6-(dihydrolipoyl)lysine <=> CoA + [Dihydrolipoyllysine-residue (2-methylpropanoyl)transferase] S-(2-methylpropanoyl)dihydrolipoyllysine (R02662, EC 2.3.1.168). Catalysed by 2-oxoisovalerate dehydrogenase E2 component (dihydrolipoyl transacylase): Theos_2096.
- 4-Hydroxyphenylacetate <=> 3,4-Dihydroxyphenylacetate. 4-Hydroxyphenylacetate + Oxygen + NADH + H+ <=> 3,4-Dihydroxyphenylacetate + NAD+ + H2O (R02698, EC 1.14.14.9). Catalysed by 4-hydroxyphenylacetate 3-monooxygenase: Theos_0972; flavin reductase (NADH): Theos_0973.
- Mandelonitrile <=> Prunasin. Prunasin + H2O <=> Mandelonitrile + D-Glucose (R02558, EC 3.2.1.21). Catalysed by beta-glucosidase: Theos_2147, Theos_2285.
- Prunasin <=> Amygdalin. Prunasin + D-Glucose <=> Amygdalin + H2O (R02985, EC 3.2.1.21). Catalysed by beta-glucosidase: Theos_2147, Theos_2285.
- Quercetin <=> Isoquercitrin. Isoquercitrin + H2O <=> Quercetin + beta-D-Glucose (R13065, EC 3.2.1.21). Catalysed by beta-glucosidase: Theos_2147, Theos_2285.
- Itaconate <=> Itaconyl-CoA. ATP + Itaconate + CoA <=> ADP + Orthophosphate + Itaconyl-CoA (R02404, EC 6.2.1.5). Catalysed by succinyl-CoA synthetase alpha subunit: Theos_0765; succinyl-CoA synthetase beta subunit: Theos_0766.
- Glycerone phosphate <=> Methylglyoxal. Glycerone phosphate <=> Methylglyoxal + Orthophosphate (R01016, EC 4.2.3.3). Catalysed by methylglyoxal synthase: Theos_1866.
- GTP <=> Guanosine 3'-diphosphate 5'-triphosphate. ATP + GTP <=> AMP + Guanosine 3'-diphosphate 5'-triphosphate (R00429, EC 2.7.6.5). Catalysed by GTP diphosphokinase / guanosine-3',5'-bis(diphosphate) 3'-diphosphatase: Theos_0054.
- Guanosine 3'-diphosphate 5'-triphosphate <=> Guanosine 3',5'-bis(diphosphate). Guanosine 3'-diphosphate 5'-triphosphate + H2O <=> Guanosine 3',5'-bis(diphosphate) + Orthophosphate (R03409, EC 3.6.1.11, 3.6.1.40). Catalysed by exopolyphosphatase / guanosine-5'-triphosphate,3'-diphosphate pyrophosphatase: Theos_2382.
- Guanosine 3',5'-bis(diphosphate) <=> GDP. Guanosine 3',5'-bis(diphosphate) + H2O <=> GDP + Diphosphate (R00336, EC 3.1.7.2). Catalysed by GTP diphosphokinase / guanosine-3',5'-bis(diphosphate) 3'-diphosphatase: Theos_0054.
- GDP <=> GTP. GTP + Pyruvate <=> GDP + Phosphoenolpyruvate (R00430, EC 2.7.1.40). Catalysed by pyruvate kinase: Theos_0004.
- Guanine <=> GMP. GMP + Diphosphate <=> Guanine + 5-Phospho-alpha-D-ribose 1-diphosphate (R01229, EC 2.4.2.8). Catalysed by hypoxanthine phosphoribosyltransferase: Theos_2111.
- Xanthine <=> Xanthosine 5'-phosphate. Xanthosine 5'-phosphate + Diphosphate <=> Xanthine + 5-Phospho-alpha-D-ribose 1-diphosphate (R02142, EC 2.4.2.8). Catalysed by hypoxanthine phosphoribosyltransferase: Theos_2111.
- Xanthosine 5'-phosphate <=> Xanthosine. Xanthosine 5'-phosphate + H2O <=> Xanthosine + Orthophosphate (R02719, EC 3.1.3.5). Catalysed by 5'/3'-nucleotidase: Theos_2179, Theos_2343; 5'-nucleotidase / UDP-sugar diphosphatase: Theos_0516.
- Xanthosine <=> Xanthine. Xanthosine + Orthophosphate <=> Xanthine + alpha-D-Ribose 1-phosphate (R02297, EC 2.4.2.1). Catalysed by purine-nucleoside phosphorylase: Theos_0788; purine-nucleoside phosphorylase: Theos_1794.
- dGTP <=> dGMP. dGTP + H2O <=> dGMP + Diphosphate (R01855, EC 3.6.1.-). Catalysed by XTP/dITP diphosphohydrolase: Theos_0315.
- dGTP <=> Deoxyguanosine. dGTP + H2O <=> Deoxyguanosine + Triphosphate (R01856, EC 3.1.5.1). Catalysed by dGTPase: Theos_0668.
- Deoxyguanosine <=> dGMP. dGMP + H2O <=> Deoxyguanosine + Orthophosphate (R01968, EC 3.1.3.5). Catalysed by 5'/3'-nucleotidase: Theos_2179, Theos_2343; 5'-nucleotidase / UDP-sugar diphosphatase: Theos_0516.
- Deoxyguanosine <=> Guanine. Deoxyguanosine + Orthophosphate <=> Guanine + 2-Deoxy-D-ribose 1-phosphate (R01969, EC 2.4.2.1). Catalysed by purine-nucleoside phosphorylase: Theos_0788; purine-nucleoside phosphorylase: Theos_1794.
- Tetrahydrofolate <=> 10-Formyltetrahydrofolate. 10-Formyltetrahydrofolate + H2O <=> Formate + Tetrahydrofolate (R00944, EC 3.5.1.10). Catalysed by formyltetrahydrofolate deformylase: Theos_0523.
- Folinic acid <=> 5,10-Methenyltetrahydrofolate. ATP + Folinic acid + H+ <=> ADP + Orthophosphate + 5,10-Methenyltetrahydrofolate (R02301, EC 6.3.3.2). Catalysed by 5-formyltetrahydrofolate cyclo-ligase: Theos_0357, Theos_2191.
- Tetrahydrofolate <=> 10-Formyltetrahydrofolate. L-Methionyl-tRNA + 10-Formyltetrahydrofolate <=> Tetrahydrofolate + N-Formylmethionyl-tRNA (R03940, EC 2.1.2.9). Catalysed by methionyl-tRNA formyltransferase: Theos_0215.
- Tetrahydrofolate <=> 5,10-Methenyltetrahydrofolate. 5'-Phosphoribosylglycinamide + 5,10-Methenyltetrahydrofolate + H2O <=> 5'-Phosphoribosyl-N-formylglycinamide + Tetrahydrofolate (R04326, EC 2.1.2.2). Catalysed by phosphoribosylglycinamide formyltransferase 1: Theos_0587.
- L-Methionine <=> Methanethiol. O-Acetyl-L-homoserine + Methanethiol <=> L-Methionine + Acetate (R00651, EC 2.5.1.49). Catalysed by O-acetylhomoserine (thiol)-lyase: Theos_1074, Theos_1523.
- Hydrogen sulfide <=> Thiosulfate. Thiosulfate + Menaquinol <=> Sulfite + Hydrogen sulfide + Menaquinone (R10149, EC 1.8.5.5). Catalysed by thiosulfate reductase / polysulfide reductase chain A: Theos_0751.
- Thiosulfate <=> Sulfite. Thiosulfate + Cyanide ion <=> Sulfite + Thiocyanate (R01931, EC 2.8.1.1). Catalysed by thiosulfate/3-mercaptopyruvate sulfurtransferase: Theos_0410, Theos_0907.
- Adenosine <=> Adenine. Adenosine + Orthophosphate <=> Adenine + alpha-D-Ribose 1-phosphate (R01561, EC 2.4.2.1). Catalysed by purine-nucleoside phosphorylase: Theos_0788; purine-nucleoside phosphorylase: Theos_1794; purine-nucleoside/S-methyl-5'-thioadenosine phosphorylase / adenosine deaminase: Theos_1968.
- AMP <=> Adenine. AMP + Diphosphate <=> Adenine + 5-Phospho-alpha-D-ribose 1-diphosphate (R00190, EC 2.4.2.7). Catalysed by adenine phosphoribosyltransferase: Theos_0359, Theos_0360.
- P1,P4-Bis(5'-adenosyl)tetraphosphate <=> ATP. P1,P4-Bis(5'-adenosyl)tetraphosphate + H2O <=> ATP + AMP (R00184, EC 3.6.1.61). Catalysed by diadenosine hexaphosphate hydrolase (ATP-forming): Theos_0154.
- dATP <=> dADP. dATP + Pyruvate <=> dADP + Phosphoenolpyruvate (R01138, EC 2.7.1.40). Catalysed by pyruvate kinase: Theos_0004.
- dADP <=> dAMP. ATP + dAMP <=> ADP + dADP (R01547, EC 2.7.4.3). Catalysed by adenylate kinase: Theos_0298.
- dAMP <=> Deoxyadenosine. dAMP + H2O <=> Deoxyadenosine + Orthophosphate (R02088, EC 3.1.3.5). Catalysed by 5'/3'-nucleotidase: Theos_2179, Theos_2343; 5'-nucleotidase / UDP-sugar diphosphatase: Theos_0516.
- Deoxyadenosine <=> Adenine. Deoxyadenosine + Orthophosphate <=> Adenine + 2-Deoxy-D-ribose 1-phosphate (R02557, EC 2.4.2.1). Catalysed by purine-nucleoside phosphorylase: Theos_0788; purine-nucleoside phosphorylase: Theos_1794.
- dAMP <=> Deoxyadenosine. ATP + Deoxyadenosine <=> ADP + dAMP (R02089, EC 2.7.1.76). Catalysed by deoxyadenosine/deoxycytidine kinase: Theos_1716.
- Sulfite <=> Sulfate. Sulfite + Oxygen + H2O <=> Sulfate + Hydrogen peroxide (R00533, EC 1.8.3.1). Catalysed by sulfite oxidase: Theos_0519.
- Hydrogen sulfide <=> Sulfur. Hydrogen sulfide + NAD+ <=> Sulfur + NADH + H+ (R10419, EC 1.8.1.18). Catalysed by CoA-dependent NAD(P)H sulfur oxidoreductase: Theos_0116.
- Hydrogen sulfide <=> Sulfur. Hydrogen sulfide + NADP+ <=> Sulfur + NADPH + H+ (R10438, EC 1.8.1.18). Catalysed by CoA-dependent NAD(P)H sulfur oxidoreductase: Theos_0116.
- Cob(I)yrinate a,c diamide <=> Adenosyl cobyrinate a,c diamide. Cob(I)yrinate a,c diamide + ATP <=> Adenosyl cobyrinate a,c diamide + Triphosphate (R05220, EC 2.5.1.17). Catalysed by cob(I)alamin adenosyltransferase: Theos_2041; cob(I)alamin adenosyltransferase: Theos_2310.
- 1-(5'-Phosphoribosyl)-5-amino-4-imidazolecarboxamide <=> 5-Amino-4-imidazolecarboxyamide. 1-(5'-Phosphoribosyl)-5-amino-4-imidazolecarboxamide + Diphosphate <=> 5-Amino-4-imidazolecarboxyamide + 5-Phospho-alpha-D-ribose 1-diphosphate (R04378, EC 2.4.2.7). Catalysed by adenine phosphoribosyltransferase: Theos_0359, Theos_0360.
- Hypoxanthine <=> Deoxyinosine. Deoxyinosine + Orthophosphate <=> Hypoxanthine + 2-Deoxy-D-ribose 1-phosphate (R02748, EC 2.4.2.1). Catalysed by purine-nucleoside phosphorylase: Theos_0788; purine-nucleoside phosphorylase: Theos_1794.
- IMP <=> Hypoxanthine. IMP + Diphosphate <=> Hypoxanthine + 5-Phospho-alpha-D-ribose 1-diphosphate (R01132, EC 2.4.2.8). Catalysed by hypoxanthine phosphoribosyltransferase: Theos_2111.
- Dimethylallyl diphosphate <=> tRNA containing 6-isopentenyladenosine. Dimethylallyl diphosphate + tRNA adenine <=> Diphosphate + tRNA containing 6-isopentenyladenosine (R01122, EC 2.5.1.75). Catalysed by tRNA dimethylallyltransferase: Theos_1401.
- 3-Methyl-2-oxobutanoic acid <=> [Dihydrolipoyllysine-residue (2-methylpropanoyl)transferase] S-(2-methylpropanoyl)dihydrolipoyllysine. 3-Methyl-2-oxobutanoic acid + Enzyme N6-(lipoyl)lysine <=> [Dihydrolipoyllysine-residue (2-methylpropanoyl)transferase] S-(2-methylpropanoyl)dihydrolipoyllysine + CO2 (R01701, EC 1.2.4.4). Catalysed by 2-oxoisovalerate dehydrogenase E1 component subunit alpha: Theos_2100; 2-oxoisovalerate dehydrogenase E1 component subunit beta: Theos_2099.
- 2-Oxobutanoate <=> 2-(alpha-Hydroxypropyl)thiamine diphosphate. 2-Oxobutanoate + Thiamin diphosphate <=> 2-(alpha-Hydroxypropyl)thiamine diphosphate + CO2 (R10996, EC 1.2.4.4). Catalysed by 2-oxoisovalerate dehydrogenase E1 component subunit alpha: Theos_2100; 2-oxoisovalerate dehydrogenase E1 component subunit beta: Theos_2099.
- 2-(alpha-Hydroxypropyl)thiamine diphosphate <=> Enzyme N6-(S-propyldihydrolipoyl)lysine. 2-(alpha-Hydroxypropyl)thiamine diphosphate + Enzyme N6-(lipoyl)lysine <=> Enzyme N6-(S-propyldihydrolipoyl)lysine + Thiamin diphosphate (R10997, EC 1.2.4.4). Catalysed by 2-oxoisovalerate dehydrogenase E1 component subunit alpha: Theos_2100; 2-oxoisovalerate dehydrogenase E1 component subunit beta: Theos_2099.
- (S)-3-Methyl-2-oxopentanoic acid <=> [Dihydrolipoyllysine-residue (2-methylpropanoyl)transferase] S-(2-methylbutanoyl)dihydrolipoyllysine. (S)-3-Methyl-2-oxopentanoic acid + Enzyme N6-(lipoyl)lysine <=> [Dihydrolipoyllysine-residue (2-methylpropanoyl)transferase] S-(2-methylbutanoyl)dihydrolipoyllysine + CO2 (R04225, EC 1.2.4.4). Catalysed by 2-oxoisovalerate dehydrogenase E1 component subunit alpha: Theos_2100; 2-oxoisovalerate dehydrogenase E1 component subunit beta: Theos_2099.
- (S)-2-Methylbutanoyl-CoA <=> [Dihydrolipoyllysine-residue (2-methylpropanoyl)transferase] S-(2-methylbutanoyl)dihydrolipoyllysine. (S)-2-Methylbutanoyl-CoA + Enzyme N6-(dihydrolipoyl)lysine <=> CoA + [Dihydrolipoyllysine-residue (2-methylpropanoyl)transferase] S-(2-methylbutanoyl)dihydrolipoyllysine (R03174, EC 2.3.1.168). Catalysed by 2-oxoisovalerate dehydrogenase E2 component (dihydrolipoyl transacylase): Theos_2096.
- alpha-D-Glucose <=> D-Fructose (R00878, EC 5.3.1.5). Catalysed by xylose isomerase: Theos_1293.
- D-Fructose <=> D-Fructose 6-phosphate. ATP + D-Fructose <=> ADP + D-Fructose 6-phosphate (R00760, EC 2.7.1.4). Catalysed by fructokinase: Theos_1852.
- D-Fructose 1-phosphate <=> Glycerone phosphate. D-Fructose 1-phosphate <=> Glycerone phosphate + D-Glyceraldehyde (R02568, EC 4.1.2.13). Catalysed by fructose 1,6-bisphosphate aldolase/phosphatase: Theos_1016; fructose-bisphosphate aldolase, class II: Theos_0264, Theos_1730, Theos_1743.
- beta-D-Glucose <=> beta-D-Glucose 6-phosphate. ATP + beta-D-Glucose <=> ADP + beta-D-Glucose 6-phosphate (R01600, EC 2.7.1.2). Catalysed by glucokinase: Theos_0143.
- CTP <=> CMP. CTP + H2O <=> CMP + Diphosphate (R00515, EC 3.6.1.-). Catalysed by nucleoside triphosphate pyrophosphatase: Theos_1206.
- CMP <=> Cytidine. CMP + H2O <=> Cytidine + Orthophosphate (R00511, EC 3.1.3.5). Catalysed by 5'/3'-nucleotidase: Theos_2179, Theos_2343; 5'-nucleotidase / UDP-sugar diphosphatase: Theos_0516.
- Cytidine <=> Uridine. Cytidine + H2O <=> Uridine + Ammonia (R01878, EC 3.5.4.5). Catalysed by cytidine deaminase: Theos_1415.
- Uracil <=> Pseudouridine 5'-phosphate. Uracil + D-Ribose 5-phosphate <=> Pseudouridine 5'-phosphate + H2O (R01055, EC 4.2.1.70). Catalysed by pseudouridylate synthase: Theos_1194.
- Cytidine <=> Cytosine. Cytidine + Orthophosphate <=> Cytosine + alpha-D-Ribose 1-phosphate (R02296, EC 2.4.2.2). Catalysed by pyrimidine-nucleoside phosphorylase: Theos_0266.
- CMP <=> Cytidine. ATP + Cytidine <=> ADP + CMP (R00513, EC 2.7.1.48). Catalysed by uridine kinase: Theos_1395.
- CMP <=> Cytidine. UTP + Cytidine <=> UDP + CMP (R00516). Catalysed by uridine kinase: Theos_1395.
- CMP <=> Cytidine. GTP + Cytidine <=> GDP + CMP (R00517, EC 2.7.1.48). Catalysed by uridine kinase: Theos_1395.
- CMP <=> Cytidine. dATP + Cytidine <=> dADP + CMP (R01548). Catalysed by uridine kinase: Theos_1395.
- CMP <=> Cytidine. dGTP + Cytidine <=> dGDP + CMP (R02091). Catalysed by uridine kinase: Theos_1395.
- CMP <=> Cytidine. dCTP + Cytidine <=> dCDP + CMP (R02371). Catalysed by uridine kinase: Theos_1395.
- CMP <=> Cytidine. dUTP + Cytidine <=> dUDP + CMP (R02372). Catalysed by uridine kinase: Theos_1395.
- CDP <=> CMP. ATP + CMP <=> ADP + CDP (R00512, EC 2.7.4.25). Catalysed by CMP/dCMP kinase: Theos_1762.
- dCTP <=> dUTP. dCTP + H2O <=> dUTP + Ammonia (R02325, EC 3.5.4.13). Catalysed by dCTP deaminase: Theos_0236.
- dUDP <=> dUMP. ATP + dUMP <=> ADP + dUDP (R02098, EC 2.7.4.9). Catalysed by dTMP kinase: Theos_1680.
- L-Serine <=> Dehydroalanine. L-Serine <=> Dehydroalanine + H2O (R00590, EC 4.3.1.17). Catalysed by L-serine dehydratase: Theos_0906, Theos_1411.
- L-Serine <=> 5,10-Methylenetetrahydromethanopterin. L-Serine + 5,6,7,8-Tetrahydromethanopterin <=> 5,10-Methylenetetrahydromethanopterin + Glycine + H2O (R09099, EC 2.1.2.1). Catalysed by glycine hydroxymethyltransferase: Theos_0332.
- Uroporphyrinogen I <=> Coproporphyrinogen I. Uroporphyrinogen I <=> Coproporphyrinogen I + 4 CO2 (R04972, EC 4.1.1.37). Catalysed by uroporphyrinogen decarboxylase: Theos_1368.
- Protoporphyrin <=> Magnesium protoporphyrin. ATP + Protoporphyrin + Magnesium cation + H2O <=> ADP + Orthophosphate + Magnesium protoporphyrin + 2 H+ (R03877, EC 6.6.1.1). Catalysed by magnesium chelatase subunit I: Theos_1107.
- Heme <=> Heme O. Heme + H2O + trans,trans-Farnesyl diphosphate <=> Heme O + Diphosphate (R07411, EC 2.5.1.141). Catalysed by heme o synthase: Theos_0034.
- Hydroxyproline <=> L-1-Pyrroline-3-hydroxy-5-carboxylate. Hydroxyproline + NAD+ <=> L-1-Pyrroline-3-hydroxy-5-carboxylate + NADH + H+ (R03291, EC 1.5.1.2). Catalysed by pyrroline-5-carboxylate reductase: Theos_1337.
- Hydroxyproline <=> L-1-Pyrroline-3-hydroxy-5-carboxylate. Hydroxyproline + NADP+ <=> L-1-Pyrroline-3-hydroxy-5-carboxylate + NADPH + H+ (R03293, EC 1.5.1.2). Catalysed by pyrroline-5-carboxylate reductase: Theos_1337.
- alpha-D-Ribose 1-phosphate <=> D-Ribose 5-phosphate (R01057, EC 5.4.2.2, 5.4.2.7). Catalysed by phosphoglucomutase: Theos_2164; phosphopentomutase: Theos_0211.
- UMP <=> UTP. UTP + H2O <=> UMP + Diphosphate (R00662, EC 3.6.1.-). Catalysed by nucleoside triphosphate pyrophosphatase: Theos_1206.
- UMP <=> Uridine. UMP + H2O <=> Uridine + Orthophosphate (R00963, EC 3.1.3.5). Catalysed by 5'/3'-nucleotidase: Theos_2179, Theos_2343; 5'-nucleotidase / UDP-sugar diphosphatase: Theos_0516.
- UMP <=> Uracil. UMP + Diphosphate <=> Uracil + 5-Phospho-alpha-D-ribose 1-diphosphate (R00966, EC 2.4.2.9). Catalysed by uracil phosphoribosyltransferase: Theos_0532; pyrimidine operon attenuation protein / uracil phosphoribosyltransferase: Theos_0555.
- UMP <=> Uridine. UTP + Uridine <=> UDP + UMP (R00967). Catalysed by uridine kinase: Theos_1395.
- UMP <=> Uridine. GTP + Uridine <=> GDP + UMP (R00968, EC 2.7.1.48). Catalysed by uridine kinase: Theos_1395.
- UMP <=> Uridine. ITP + Uridine <=> IDP + UMP (R00970). Catalysed by uridine kinase: Theos_1395.
- UMP <=> Uridine. dGTP + Uridine <=> dGDP + UMP (R01880). Catalysed by uridine kinase: Theos_1395.
- UMP <=> Uridine. dTTP + Uridine <=> dTDP + UMP (R02097). Catalysed by uridine kinase: Theos_1395.
- UMP <=> Uridine. dCTP + Uridine <=> dCDP + UMP (R02327). Catalysed by uridine kinase: Theos_1395.
- UMP <=> Uridine. dUTP + Uridine <=> dUDP + UMP (R02332). Catalysed by uridine kinase: Theos_1395.
- Riboflavin <=> FMN. FMN + H2O <=> Riboflavin + Orthophosphate (R00548, EC 3.1.3.2). Catalysed by tartrate-resistant acid phosphatase type 5: Theos_0362.
- Thiamin diphosphate <=> Thiamin triphosphate. Thiamin diphosphate + ADP <=> Thiamin triphosphate + AMP (R11319, EC 2.7.4.3). Catalysed by adenylate kinase: Theos_0298.
- Inositol 1-phosphate <=> myo-Inositol. Inositol 1-phosphate + H2O <=> myo-Inositol + Orthophosphate (R01185, EC 3.1.3.25). Catalysed by myo-inositol-1(or 4)-monophosphatase: Theos_0367.
- 4-Hydroxybenzoate <=> 3,4-Dihydroxybenzoate. 4-Hydroxybenzoate + Oxygen + NADPH + H+ <=> 3,4-Dihydroxybenzoate + NADP+ + H2O (R01298, EC 1.14.13.2). Catalysed by p-hydroxybenzoate 3-monooxygenase: Theos_2222.
- 2-Polyprenyl-6-methoxy-1,4-benzoquinone <=> 2-Polyprenyl-3-methyl-6-methoxy-1,4-benzoquinone. 2-Polyprenyl-6-methoxy-1,4-benzoquinone + S-Adenosyl-L-methionine <=> 2-Polyprenyl-3-methyl-6-methoxy-1,4-benzoquinone + S-Adenosyl-L-homocysteine (R08774). Catalysed by demethylmenaquinone methyltransferase / 2-methoxy-6-polyprenyl-1,4-benzoquinol methylase: Theos_1987.
- meso-2,6-Diaminoheptanedioate <=> UDP-N-acetylmuramoyl-L-alanyl-gamma-D-glutamyl-meso-2,6-diaminopimelate. ATP + UDP-N-acetylmuramoyl-L-alanyl-D-glutamate + meso-2,6-Diaminoheptanedioate <=> ADP + Orthophosphate + UDP-N-acetylmuramoyl-L-alanyl-gamma-D-glutamyl-meso-2,6-diaminopimelate (R02788, EC 6.3.2.13). Catalysed by UDP-N-acetylmuramoyl-L-alanyl-D-glutamate--2,6-diaminopimelate ligase: Theos_1717.
- UDP-N-acetylmuramoyl-L-alanyl-gamma-D-glutamyl-meso-2,6-diaminopimelate <=> UDP-N-acetylmuramoyl-L-alanyl-D-glutamyl-6-carboxy-L-lysyl-D-alanyl-D-alanine. ATP + UDP-N-acetylmuramoyl-L-alanyl-gamma-D-glutamyl-meso-2,6-diaminopimelate + D-Alanyl-D-alanine <=> ADP + Orthophosphate + UDP-N-acetylmuramoyl-L-alanyl-D-glutamyl-6-carboxy-L-lysyl-D-alanyl-D-alanine (R04617, EC 6.3.2.10). Catalysed by UDP-N-acetylmuramoyl-tripeptide--D-alanyl-D-alanine ligase: Theos_1122.
- UDP-N-acetylmuramoyl-L-alanyl-D-glutamyl-6-carboxy-L-lysyl-D-alanyl-D-alanine <=> Undecaprenyl-diphospho-N-acetylmuramoyl-L-alanyl-D-glutamyl-meso-2,6-diaminopimeloyl-D-alanyl-D-alanine. UDP-N-acetylmuramoyl-L-alanyl-D-glutamyl-6-carboxy-L-lysyl-D-alanyl-D-alanine + di-trans,poly-cis-Undecaprenyl phosphate <=> UMP + Undecaprenyl-diphospho-N-acetylmuramoyl-L-alanyl-D-glutamyl-meso-2,6-diaminopimeloyl-D-alanyl-D-alanine (R05630, EC 2.7.8.13). Catalysed by phospho-N-acetylmuramoyl-pentapeptide-transferase: Theos_1124.
- Undecaprenyl-diphospho-N-acetylmuramoyl-L-alanyl-D-glutamyl-meso-2,6-diaminopimeloyl-D-alanyl-D-alanine <=> Undecaprenyl-diphospho-N-acetylmuramoyl-(N-acetylglucosamine)-L-alanyl-D-glutamyl-meso-2,6-diaminopimeloyl-D-alanyl-D-alanine. Undecaprenyl-diphospho-N-acetylmuramoyl-L-alanyl-D-glutamyl-meso-2,6-diaminopimeloyl-D-alanyl-D-alanine + UDP-N-acetyl-alpha-D-glucosamine <=> Undecaprenyl-diphospho-N-acetylmuramoyl-(N-acetylglucosamine)-L-alanyl-D-glutamyl-meso-2,6-diaminopimeloyl-D-alanyl-D-alanine + UDP (R05032, EC 2.4.1.227). Catalysed by UDP-N-acetylglucosamine--N-acetylmuramyl-(pentapeptide) pyrophosphoryl-undecaprenol N-acetylglucosamine transferase: Theos_1127.
- Sucrose <=> D-Glucose + D-Fructose. Sucrose + H2O <=> D-Fructose + D-Glucose (R00801, EC 3.2.1.20). Catalysed by alpha-glucosidase: Theos_0320, Theos_1826.
- Cellobiose <=> D-Glucose. Cellobiose + H2O <=> 2 D-Glucose (R00306, EC 3.2.1.21). Catalysed by beta-glucosidase: Theos_2147, Theos_2285.
- Cellodextrin <=> Cellobiose. Cellodextrin + (n-2) H2O <=> (n-2) D-Glucose + Cellobiose (R02887, EC 3.2.1.21). Catalysed by beta-glucosidase: Theos_2147, Theos_2285.
- beta-D-Glucoside <=> D-Glucose. beta-D-Glucoside + H2O <=> D-Glucose + ROH (R03527, EC 3.2.1.21). Catalysed by beta-glucosidase: Theos_2147, Theos_2285.
- D-Glucuronolactone <=> D-Glucarate. D-Glucuronolactone + NAD+ + 2 H2O <=> D-Glucarate + NADH + H+ (R02957, EC 1.2.1.3). Catalysed by aldehyde dehydrogenase (NAD+): Theos_1541.

This pathway is Metabolic pathways - Thermus oshimai.
KEGG pathway tos01100
